Pathway: Biosynthesis of secondary metabolites - Sulfurisphaera tokodaii (part 1 of 2)
KEGG pathway sto01110
Organism: Sulfurisphaera tokodaii (Prokaryotes > Archaea > Thermoproteota > Sulfurisphaera)
Derived from the reference map by orthology, which does not show that the pathway is active here.
Class: Pathway map

## Shikimate pathway, phosphoenolpyruvate + erythrose-4P => chorismate (module M00022, complete in this genome)
(1) Phosphoenolpyruvate + D-Erythrose 4-phosphate <=> 2-Dehydro-3-deoxy-D-arabino-heptonate 7-phosphate. Phosphoenolpyruvate + D-Erythrose 4-phosphate + H2O <=> 2-Dehydro-3-deoxy-D-arabino-heptonate 7-phosphate + Orthophosphate (R01826, EC 2.5.1.54). Catalysed by 3-deoxy-7-phosphoheptulonate synthase: aroG (STK_22710).
(2) 2-Dehydro-3-deoxy-D-arabino-heptonate 7-phosphate <=> 3-Dehydroquinate. 2-Dehydro-3-deoxy-D-arabino-heptonate 7-phosphate <=> 3-Dehydroquinate + Orthophosphate (R03083, EC 4.2.3.4). Catalysed by 3-dehydroquinate synthase: aroB (STK_22720).
(3) 3-Dehydroquinate <=> 3-Dehydroshikimate. 3-Dehydroquinate <=> 3-Dehydroshikimate + H2O (R03084, EC 4.2.1.10). Catalysed by 3-dehydroquinate dehydratase I: aroD (STK_22780).
(4) 3-Dehydroshikimate <=> Shikimate. Shikimate + NADP+ <=> 3-Dehydroshikimate + NADPH + H+ (R02413, EC 1.1.1.25). Catalysed by shikimate dehydrogenase: aroE (STK_22730).
(5) Shikimate <=> Shikimate 3-phosphate. ATP + Shikimate <=> ADP + Shikimate 3-phosphate (R02412, EC 2.7.1.71). Catalysed by shikimate kinase: aroK (STK_22760).
(6) Shikimate 3-phosphate <=> 5-O-(1-Carboxyvinyl)-3-phosphoshikimate. Phosphoenolpyruvate + Shikimate 3-phosphate <=> Orthophosphate + 5-O-(1-Carboxyvinyl)-3-phosphoshikimate (R03460, EC 2.5.1.19). Catalysed by 3-phosphoshikimate 1-carboxyvinyltransferase: aroA (STK_22770).
(7) 5-O-(1-Carboxyvinyl)-3-phosphoshikimate <=> Chorismate. 5-O-(1-Carboxyvinyl)-3-phosphoshikimate <=> Chorismate + Orthophosphate (R01714, EC 4.2.3.5). Catalysed by chorismate synthase: aroC (STK_22740).

## C5 isoprenoid biosynthesis, mevalonate pathway (module M00095, complete in this genome)
(1) Acetyl-CoA <=> Acetoacetyl-CoA. 2 Acetyl-CoA <=> CoA + Acetoacetyl-CoA (R00238, EC 2.3.1.9). Catalysed by acetyl-CoA C-acetyltransferase: STK_00790, STK_00960, STK_05140, STK_13500, STK_17990, STK_18000, STK_24180.
(2) Acetoacetyl-CoA + Acetyl-CoA <=> (S)-3-Hydroxy-3-methylglutaryl-CoA. (S)-3-Hydroxy-3-methylglutaryl-CoA + CoA <=> Acetyl-CoA + H2O + Acetoacetyl-CoA (R01978, EC 2.3.3.10). Catalysed by hydroxymethylglutaryl-CoA synthase: STK_13490.
(3) (S)-3-Hydroxy-3-methylglutaryl-CoA <=> (R)-Mevalonate. (R)-Mevalonate + CoA + 2 NADP+ <=> (S)-3-Hydroxy-3-methylglutaryl-CoA + 2 NADPH + 2 H+ (R02082, EC 1.1.1.34). Catalysed by hydroxymethylglutaryl-CoA reductase (NADPH): hmgA (STK_13520).
(4) (R)-Mevalonate <=> (R)-5-Phosphomevalonate. ATP + (R)-Mevalonate <=> ADP + (R)-5-Phosphomevalonate (R02245, EC 2.7.1.36). Catalysed by mevalonate kinase: mvk (STK_21850).
(5) (R)-5-Phosphomevalonate <=> (R)-5-Diphosphomevalonate. ATP + (R)-5-Phosphomevalonate <=> ADP + (R)-5-Diphosphomevalonate (R03245, EC 2.7.4.2). Catalysed by phosphomevalonate kinase: STK_09780.
(6) (R)-5-Diphosphomevalonate <=> Isopentenyl diphosphate. ATP + (R)-5-Diphosphomevalonate <=> ADP + Orthophosphate + Isopentenyl diphosphate + CO2 (R01121, EC 4.1.1.33). Catalysed by diphosphomevalonate decarboxylase: mvaD (STK_09770).
(7) Isopentenyl diphosphate <=> Dimethylallyl diphosphate (R01123, EC 5.3.3.2). Catalysed by isopentenyl-diphosphate Delta-isomerase: fni (STK_20590).

## Tryptophan biosynthesis, chorismate => tryptophan (module M00023, complete in this genome)
(1) Chorismate <=> Anthranilate. Chorismate + Ammonia <=> Anthranilate + Pyruvate + H2O (R00985, EC 4.1.3.27). Catalysed by anthranilate synthase component I: trpE (STK_12290); anthranilate synthase component II: trpG (STK_12280). Alternatively: Chorismate + L-Glutamine <=> Anthranilate + Pyruvate + L-Glutamate (R00986, EC 4.1.3.27). Catalysed by anthranilate synthase component I: trpE; anthranilate synthase component II: trpG.
(2) Anthranilate <=> N-(5-Phospho-D-ribosyl)anthranilate. N-(5-Phospho-D-ribosyl)anthranilate + Diphosphate <=> Anthranilate + 5-Phospho-alpha-D-ribose 1-diphosphate (R01073, EC 2.4.2.18). Catalysed by anthranilate phosphoribosyltransferase: trpD (STK_12310).
(3) N-(5-Phospho-D-ribosyl)anthranilate <=> 1-(2-Carboxyphenylamino)-1-deoxy-D-ribulose 5-phosphate (R03509, EC 5.3.1.24). Catalysed by phosphoribosylanthranilate isomerase: trpF (STK_12300).
(4) 1-(2-Carboxyphenylamino)-1-deoxy-D-ribulose 5-phosphate <=> Indoleglycerol phosphate. 1-(2-Carboxyphenylamino)-1-deoxy-D-ribulose 5-phosphate <=> Indoleglycerol phosphate + CO2 + H2O (R03508, EC 4.1.1.48). Catalysed by indole-3-glycerol phosphate synthase: trpC (STK_12260).
(5) Indoleglycerol phosphate <=> L-Tryptophan. L-Serine + Indoleglycerol phosphate <=> L-Tryptophan + D-Glyceraldehyde 3-phosphate + H2O (R02722, EC 4.2.1.20). Catalysed by tryptophan synthase alpha chain: trpA (STK_12320); tryptophan synthase beta chain: trpB (STK_12330), trpB (STK_15670).

## Threonine biosynthesis, aspartate => homoserine => threonine (module M00018, complete in this genome)
(1) L-Aspartate <=> 4-Phospho-L-aspartate. ATP + L-Aspartate <=> ADP + 4-Phospho-L-aspartate (R00480, EC 2.7.2.4). Catalysed by aspartate kinase: lysC (STK_12410).
(2) 4-Phospho-L-aspartate <=> L-Aspartate 4-semialdehyde. L-Aspartate 4-semialdehyde + Orthophosphate + NADP+ <=> 4-Phospho-L-aspartate + NADPH + H+ (R02291, EC 1.2.1.11). Catalysed by aspartate-semialdehyde dehydrogenase: asd (STK_12420).
(3) L-Aspartate 4-semialdehyde <=> L-Homoserine. L-Homoserine + NAD+ <=> L-Aspartate 4-semialdehyde + NADH + H+ (R01773, EC 1.1.1.3). Catalysed by homoserine dehydrogenase: hom (STK_15190). Alternatively: L-Homoserine + NADP+ <=> L-Aspartate 4-semialdehyde + NADPH + H+ (R01775, EC 1.1.1.3). Catalysed by homoserine dehydrogenase: hom.
(4) L-Homoserine <=> O-Phospho-L-homoserine. ATP + L-Homoserine <=> ADP + O-Phospho-L-homoserine (R01771, EC 2.7.1.39). Catalysed by homoserine kinase: thrB (STK_05050).
(5) O-Phospho-L-homoserine <=> L-Threonine. O-Phospho-L-homoserine + H2O <=> L-Threonine + Orthophosphate (R01466, EC 4.2.3.1). Catalysed by threonine synthase: STK_09600, thrC (STK_12400).

## Leucine biosynthesis, 2-oxoisovalerate => 2-oxoisocaproate (module M00432, complete in this genome)
(1) 3-Methyl-2-oxobutanoic acid + Acetyl-CoA <=> alpha-Isopropylmalate. alpha-Isopropylmalate + CoA <=> Acetyl-CoA + 3-Methyl-2-oxobutanoic acid + H2O (R01213, EC 2.3.3.13). Catalysed by 2-isopropylmalate synthase: leuA (STK_05380), STK_13010, cimA (STK_22030).
(2) alpha-Isopropylmalate <=> (2R,3S)-3-Isopropylmalate. alpha-Isopropylmalate <=> 2-Isopropylmaleate + H2O (R03968, EC 4.2.1.33). Catalysed by 3-isopropylmalate/(R)-2-methylmalate dehydratase large subunit: lysU_leuC (STK_05990); 3-isopropylmalate/(R)-2-methylmalate dehydratase small subunit: lysT_leuD (STK_06000). Then: (2R,3S)-3-Isopropylmalate <=> 2-Isopropylmaleate + H2O (R04001, EC 4.2.1.33). Catalysed by 3-isopropylmalate/(R)-2-methylmalate dehydratase large subunit: lysU_leuC; 3-isopropylmalate/(R)-2-methylmalate dehydratase small subunit: lysT_leuD.
(3) (2R,3S)-3-Isopropylmalate => 4-Methyl-2-oxopentanoate. (2R,3S)-3-Isopropylmalate + NAD+ <=> (2S)-2-Isopropyl-3-oxosuccinate + NADH + H+ (R04426, EC 1.1.1.85). Catalysed by 3-isopropylmalate dehydrogenase: leuB (STK_04330). Then: 4-Methyl-2-oxopentanoate + CO2 <=> (2S)-2-Isopropyl-3-oxosuccinate (R01652). Non-enzymatic.

## dTDP-L-Rha biosynthesis, Glc-1P => dTDP-L-Rha (module M00793, complete in this genome)
(1) D-Glucose 1-phosphate <=> dTDP-glucose. dTTP + D-Glucose 1-phosphate <=> Diphosphate + dTDP-glucose (R02328, EC 2.7.7.24). Catalysed by glucose-1-phosphate thymidylyltransferase: rfbA (STK_19710), STK_21840; UDP-N-acetylglucosamine diphosphorylase / glucose-1-phosphate thymidylyltransferase / UDP-N-acetylgalactosamine diphosphorylase / glucosamine-1-phosphate N-acetyltransferase / galactosamine-1-phosphate N-acetyltransferase: STK_04520.
(2) dTDP-glucose <=> dTDP-4-oxo-6-deoxy-D-glucose. dTDP-glucose <=> dTDP-4-oxo-6-deoxy-D-glucose + H2O (R06513, EC 4.2.1.46). Catalysed by dTDP-glucose 4,6-dehydratase: rfbB (STK_19720).
(3) dTDP-4-oxo-6-deoxy-D-glucose <=> dTDP-4-dehydro-beta-L-rhamnose (R06514, EC 5.1.3.13). Catalysed by dTDP-4-dehydrorhamnose 3,5-epimerase: rfbC (STK_19690).
(4) dTDP-4-dehydro-beta-L-rhamnose <=> dTDP-L-rhamnose. dTDP-L-rhamnose + NADP+ <=> dTDP-4-dehydro-beta-L-rhamnose + NADPH + H+ (R02777, EC 1.1.1.133). Catalysed by dTDP-4-dehydrorhamnose reductase: rfbD (STK_19700), STK_24250.

## C10-C20 isoprenoid biosynthesis, bacteria (module M00364, complete in this genome)
(1) Dimethylallyl diphosphate + Isopentenyl diphosphate <=> Geranyl diphosphate. Dimethylallyl diphosphate + Isopentenyl diphosphate <=> Diphosphate + Geranyl diphosphate (R01658, EC 2.5.1.1). Catalysed by geranylgeranyl diphosphate synthase, type I: gds (STK_20580).
(2) Geranyl diphosphate + Isopentenyl diphosphate <=> trans,trans-Farnesyl diphosphate. Geranyl diphosphate + Isopentenyl diphosphate <=> Diphosphate + trans,trans-Farnesyl diphosphate (R02003, EC 2.5.1.10). Catalysed by geranylgeranyl diphosphate synthase, type I: gds.
(3) trans,trans-Farnesyl diphosphate + Isopentenyl diphosphate <=> Geranylgeranyl diphosphate. trans,trans-Farnesyl diphosphate + Isopentenyl diphosphate <=> Diphosphate + Geranylgeranyl diphosphate (R02061, EC 2.5.1.29). Catalysed by geranylgeranyl diphosphate synthase, type I: gds.

## Histidine biosynthesis, PRPP => histidine (module M00026, partly present)
(1) 5-Phospho-alpha-D-ribose 1-diphosphate <=> 1-(5-Phospho-D-ribosyl)-ATP. 1-(5-Phospho-D-ribosyl)-ATP + Diphosphate <=> ATP + 5-Phospho-alpha-D-ribose 1-diphosphate (R01071, EC 2.4.2.17). Catalysed by ATP phosphoribosyltransferase: hisG (STK_14590).
(2) 1-(5-Phospho-D-ribosyl)-ATP <=> Phosphoribosyl-AMP. 1-(5-Phospho-D-ribosyl)-ATP + H2O <=> Phosphoribosyl-AMP + Diphosphate (R04035, EC 3.6.1.31). Catalysed by phosphoribosyl-ATP pyrophosphohydrolase: hisE (STK_14650).
(3) Phosphoribosyl-AMP <=> 5-(5-Phospho-D-ribosylaminoformimino)-1-(5-phosphoribosyl)-imidazole-4-carboxamide. Phosphoribosyl-AMP + H2O <=> 5-(5-Phospho-D-ribosylaminoformimino)-1-(5-phosphoribosyl)-imidazole-4-carboxamide (R04037, EC 3.5.4.19). Catalysed by phosphoribosyl-AMP cyclohydrolase: hisI (STK_14670).
(4) 5-(5-Phospho-D-ribosylaminoformimino)-1-(5-phosphoribosyl)-imidazole-4-carboxamide <=> N-(5'-Phospho-D-1'-ribulosylformimino)-5-amino-1-(5''-phospho-D-ribosyl)-4-imidazolecarboxamide (R04640, EC 5.3.1.16). Catalysed by phosphoribosylformimino-5-aminoimidazole carboxamide ribotide isomerase: hisA (STK_14600).
(5) N-(5'-Phospho-D-1'-ribulosylformimino)-5-amino-1-(5''-phospho-D-ribosyl)-4-imidazolecarboxamide <=> D-erythro-1-(Imidazol-4-yl)glycerol 3-phosphate. N-(5'-Phospho-D-1'-ribulosylformimino)-5-amino-1-(5''-phospho-D-ribosyl)-4-imidazolecarboxamide + L-Glutamine <=> D-erythro-1-(Imidazol-4-yl)glycerol 3-phosphate + 1-(5'-Phosphoribosyl)-5-amino-4-imidazolecarboxamide + L-Glutamate (R04558, EC 4.3.2.10). Catalysed by imidazole glycerol-phosphate synthase subunit HisF: hisF (STK_14620); imidazole glycerol-phosphate synthase subunit HisH: hisH (STK_14660).
(6) D-erythro-1-(Imidazol-4-yl)glycerol 3-phosphate <=> 3-(Imidazol-4-yl)-2-oxopropyl phosphate. D-erythro-1-(Imidazol-4-yl)glycerol 3-phosphate <=> 3-(Imidazol-4-yl)-2-oxopropyl phosphate + H2O (R03457, EC 4.2.1.19). Catalysed by imidazoleglycerol-phosphate dehydratase: hisB (STK_14610).
(7) 3-(Imidazol-4-yl)-2-oxopropyl phosphate <=> L-Histidinol phosphate. L-Histidinol phosphate + 2-Oxoglutarate <=> 3-(Imidazol-4-yl)-2-oxopropyl phosphate + L-Glutamate (R03243, EC 2.6.1.9). Catalysed by histidinol-phosphate aminotransferase: hisC (STK_14580).
(8) L-Histidinol phosphate <=> L-Histidinol. Reaction R03013. No gene is listed for this step.
(9) L-Histidinol <=> L-Histidinal. L-Histidinol + NAD+ <=> L-Histidinal + NADH + H+ (R03012, EC 1.1.1.23). Catalysed by histidinol dehydrogenase: hisD (STK_14640).
(10) L-Histidinal <=> L-Histidine. L-Histidinal + H2O + NAD+ <=> L-Histidine + NADH + H+ (R01163, EC 1.1.1.23). Catalysed by histidinol dehydrogenase: hisD.

## Valine/isoleucine biosynthesis, pyruvate => valine / 2-oxobutanoate => isoleucine (module M00019, partly present)
(1) Pyruvate <=> (S)-2-Acetolactate. (S)-2-Acetolactate + CO2 <=> 2 Pyruvate (R00226, EC 2.2.1.6). Catalysed by acetolactate synthase I/II/III large subunit: ilvB (STK_14470), STK_24100.
(2) (S)-2-Acetolactate <=> 3-Hydroxy-3-methyl-2-oxobutanoic acid (R05071, EC 1.1.1.86). Catalysed by ketol-acid reductoisomerase: ilvC (STK_14450).
(3) 3-Hydroxy-3-methyl-2-oxobutanoic acid <=> (R)-2,3-Dihydroxy-3-methylbutanoate. (R)-2,3-Dihydroxy-3-methylbutanoate + NADP+ <=> 3-Hydroxy-3-methyl-2-oxobutanoic acid + NADPH + H+ (R04440, EC 1.1.1.86). Catalysed by ketol-acid reductoisomerase: ilvC.
* Alternative to steps 2-3: (S)-2-Acetolactate => (R)-2,3-Dihydroxy-3-methylbutanoate. (R)-2,3-Dihydroxy-3-methylbutanoate + NADP+ <=> (S)-2-Acetolactate + NADPH + H+ (R04439, EC 1.1.1.86). Catalysed by ketol-acid reductoisomerase: ilvC.
(4) (R)-2,3-Dihydroxy-3-methylbutanoate <=> 3-Methyl-2-oxobutanoic acid. (R)-2,3-Dihydroxy-3-methylbutanoate <=> 3-Methyl-2-oxobutanoic acid + H2O (R04441, EC 4.2.1.9). Catalysed by dihydroxy-acid dehydratase: ilvD (STK_21720).
(5) 3-Methyl-2-oxobutanoic acid <=> L-Valine. Reaction R01214. No gene is listed for this step.
(6) New starting compound: 2-Oxobutanoate <=> (S)-2-Aceto-2-hydroxybutanoate. Pyruvate + 2-Oxobutanoate <=> (S)-2-Aceto-2-hydroxybutanoate + CO2 (R08648, EC 2.2.1.6). Catalysed by acetolactate synthase I/II/III large subunit: ilvB, STK_24100.
(7) (S)-2-Aceto-2-hydroxybutanoate <=> (R)-3-Hydroxy-3-methyl-2-oxopentanoate (R05069, EC 1.1.1.86). Catalysed by ketol-acid reductoisomerase: ilvC.
(8) (R)-3-Hydroxy-3-methyl-2-oxopentanoate <=> (R)-2,3-Dihydroxy-3-methylpentanoate. (R)-2,3-Dihydroxy-3-methylpentanoate + NADP+ <=> (R)-3-Hydroxy-3-methyl-2-oxopentanoate + NADPH + H+ (R05068, EC 1.1.1.86). Catalysed by ketol-acid reductoisomerase: ilvC.
(9) (R)-2,3-Dihydroxy-3-methylpentanoate <=> (S)-3-Methyl-2-oxopentanoic acid. (R)-2,3-Dihydroxy-3-methylpentanoate <=> (S)-3-Methyl-2-oxopentanoic acid + H2O (R05070, EC 4.2.1.9). Catalysed by dihydroxy-acid dehydratase: ilvD.
(10) (S)-3-Methyl-2-oxopentanoic acid <=> L-Isoleucine. Reaction R02199. No gene is listed for this step.

## Siroheme biosynthesis, glutamyl-tRNA => siroheme (module M00846, partly present)
(1) L-Glutamyl-tRNA(Glu) <=> (S)-4-Amino-5-oxopentanoate. L-Glutamyl-tRNA(Glu) + NADPH + H+ <=> (S)-4-Amino-5-oxopentanoate + tRNA(Glu) + NADP+ (R04109, EC 1.2.1.70). Catalysed by glutamyl-tRNA reductase: hemA (STK_02120).
(2) (S)-4-Amino-5-oxopentanoate <=> 5-Aminolevulinate. 5-Aminolevulinate <=> (S)-4-Amino-5-oxopentanoate (R02272, EC 5.4.3.8). Catalysed by glutamate-1-semialdehyde 2,1-aminomutase: hemL (STK_02150).
(3) 5-Aminolevulinate <=> Porphobilinogen. 2 5-Aminolevulinate <=> Porphobilinogen + 2 H2O (R00036, EC 4.2.1.24). Catalysed by porphobilinogen synthase: hemB (STK_02140).
(4) Porphobilinogen <=> Hydroxymethylbilane. 4 Porphobilinogen + H2O <=> Hydroxymethylbilane + 4 Ammonia (R00084, EC 2.5.1.61). Catalysed by hydroxymethylbilane synthase: hemC (STK_02170).
(5) Hydroxymethylbilane <=> Uroporphyrinogen III. Hydroxymethylbilane <=> Uroporphyrinogen III + H2O (R03165, EC 4.2.1.75). Catalysed by uroporphyrinogen-III synthase: hemD (STK_02180).
(6) Uroporphyrinogen III <=> Precorrin 2. 2 S-Adenosyl-L-methionine + Uroporphyrinogen III <=> 2 S-Adenosyl-L-homocysteine + Precorrin 2 (R03194, EC 2.1.1.107). Catalysed by uroporphyrin-III C-methyltransferase: cobA (STK_05630), STK_25650.
(7) Precorrin 2 <=> Sirohydrochlorin. Precorrin 2 + NAD+ <=> Sirohydrochlorin + NADH + H+ (R03947, EC 1.3.1.76). Catalysed by precorrin-2 dehydrogenase: STK_02110.
(8) Sirohydrochlorin <=> Siroheme. Reaction R02864. No gene is listed for this step.

## Ornithine-ammonia cycle (module M00978, partly present)
(1) Ammonia <=> L-Glutamine. ATP + L-Glutamate + Ammonia <=> ADP + Orthophosphate + L-Glutamine (R00253, EC 6.3.1.2). Catalysed by glutamine synthetase: STK_01560, STK_05680, glnA (STK_13870).
(2) L-Glutamine <=> Carbamoyl phosphate. 2 ATP + L-Glutamine + HCO3- + H2O <=> 2 ADP + Orthophosphate + L-Glutamate + Carbamoyl phosphate (R00575, EC 6.3.5.5). Catalysed by carbamoyl-phosphate synthase large subunit: carB (STK_15040); carbamoyl-phosphate synthase small subunit: carA (STK_15030).
(3) Carbamoyl phosphate <=> L-Citrulline. Carbamoyl phosphate + L-Ornithine <=> Orthophosphate + L-Citrulline (R01398, EC 2.1.3.3). Catalysed by ornithine carbamoyltransferase: argF (STK_12450).
(4) L-Citrulline <=> N-(L-Arginino)succinate. ATP + L-Citrulline + L-Aspartate <=> AMP + Diphosphate + N-(L-Arginino)succinate (R01954, EC 6.3.4.5). Catalysed by argininosuccinate synthase: argG (STK_15010).
(5) N-(L-Arginino)succinate <=> L-Arginine. N-(L-Arginino)succinate <=> Fumarate + L-Arginine (R01086, EC 4.3.2.1). Catalysed by argininosuccinate lyase: argH (STK_15020).
(6) L-Arginine <=> CO2 + Ammonia. Reaction R13308. No gene is listed for this step.

## Glyoxylate cycle (module M00012, partly present)
(1) Acetyl-CoA + Oxaloacetate <=> Citrate. Citrate + CoA <=> Acetyl-CoA + H2O + Oxaloacetate (R00351, EC 2.3.3.1, 2.3.3.5). Catalysed by citrate synthase: gltA (STK_05870), gltA (STK_18050).
(2) Citrate <=> cis-Aconitate. Citrate <=> cis-Aconitate + H2O (R01325, EC 4.2.1.3). Catalysed by aconitate hydratase: citB (STK_08330).
(3) cis-Aconitate <=> Isocitrate. Isocitrate <=> cis-Aconitate + H2O (R01900, EC 4.2.1.3). Catalysed by aconitate hydratase: citB.
(4) Isocitrate <=> Glyoxylate. Reaction R00479. No gene is listed for this step.
(5) Acetyl-CoA + Glyoxylate => (S)-Malate. Reaction R00472 or R00473 then R10612. No gene is listed for this step.
(6) (S)-Malate <=> Oxaloacetate. (S)-Malate + NAD+ <=> Oxaloacetate + NADH + H+ (R00342, EC 1.1.1.37). Catalysed by malate dehydrogenase: mdh (STK_18110).

## Trehalose biosynthesis, D-glucose-1P => trehalose (module M00565, partly present)
(1) D-Glucose 1-phosphate <=> ADP-glucose. Reaction R00948. No gene is listed for this step.
(2) ADP-glucose <=> Amylose. ADP-glucose + Amylose <=> ADP + Amylose (R02421, EC 2.4.1.21). Catalysed by starch synthase: glgA (STK_08180).
(3) Amylose <=> Starch. Reaction R02110. No gene is listed for this step.
(4) Starch <=> Maltodextrin. Starch + n H2O <=> (n+1) Maltodextrin (R11261, EC 3.2.1.68). Catalysed by isoamylase: treX (STK_09280).
(5) Maltodextrin <=> 1-alpha-D-[(1->4)-alpha-D-Glucosyl](n-1)-alpha-D-glucopyranoside (R01824, EC 5.4.99.15). Catalysed by (1->4)-alpha-D-glucan 1-alpha-D-glucosylmutase: treY (STK_09290).
(6) 1-alpha-D-[(1->4)-alpha-D-Glucosyl](n-1)-alpha-D-glucopyranoside <=> alpha,alpha-Trehalose. 1-alpha-D-[(1->4)-alpha-D-Glucosyl](n-1)-alpha-D-glucopyranoside + H2O <=> alpha,alpha-Trehalose + Maltodextrin (R11256, EC 3.2.1.141). Catalysed by maltooligosyltrehalose trehalohydrolase: STK_09270.

## Phenylalanine biosynthesis, chorismate => phenylpyruvate => phenylalanine (module M00024, partly present)
(1) Chorismate <=> Prephenate (R01715, EC 5.4.99.5). Catalysed by chorismate mutase / prephenate dehydrogenase: tyrA (STK_22700).
(2) Prephenate <=> Phenylpyruvate. Prephenate <=> Phenylpyruvate + H2O + CO2 (R01373, EC 4.2.1.51). Catalysed by prephenate dehydratase: STK_02940.
(3) Phenylpyruvate <=> L-Phenylalanine. L-Phenylalanine + 2-Oxoglutarate <=> Phenylpyruvate + L-Glutamate (R00694, EC 2.6.1.1, 2.6.1.9). Catalysed by aspartate aminotransferase: aspC (STK_12250); histidinol-phosphate aminotransferase: hisC.

## Heme biosynthesis, archaea, siroheme => heme (module M00847, partly present)
(1) Siroheme <=> 12,18-Didecarboxysiroheme. Reaction R12000. No gene is listed for this step.
(2) 12,18-Didecarboxysiroheme <=> Fe-coproporphyrin III (R12001). Catalysed by Fe-coproporphyrin III synthase: STK_01260.
(3) Fe-coproporphyrin III <=> Heme. Fe-coproporphyrin III + 2 S-Adenosyl-L-methionine <=> Heme + 2 CO2 + 2 5'-Deoxyadenosine + 2 L-Methionine (R12002, EC 1.3.98.6). Catalysed by AdoMet-dependent heme synthase: STK_01270.

## Further reactions
* trans-Anhydromevalonate 5-phosphate <=> Isopentenyl phosphate. trans-Anhydromevalonate 5-phosphate <=> Isopentenyl phosphate + CO2 (R12895, EC 4.1.1.126). Catalysed by flavin prenyltransferase: STK_03600.
* L-Glutamate <=> L-Glutamyl-tRNA(Glu). tRNA(Glu) + L-Glutamate + ATP <=> L-Glutamyl-tRNA(Glu) + Diphosphate + AMP (R05578, EC 6.1.1.17). Catalysed by glutamyl-tRNA synthetase: gltX (STK_14230).
* 2-Phosphoglycolate <=> Glycolate. 2-Phosphoglycolate + H2O <=> Glycolate + Orthophosphate (R01334, EC 3.1.3.18). Catalysed by phosphoglycolate phosphatase: STK_14220.
* Glycolate + Oxygen <=> Glyoxylate + Hydrogen peroxide (R00475, EC 1.1.3.15). Catalysed by glycolate dehydrogenase FAD-linked subunit: dld (STK_06490), glcD (STK_22950).
* Glyoxylate + L-Glutamate <=> 2-Oxoglutarate + Glycine. Glycine + 2-Oxoglutarate <=> Glyoxylate + L-Glutamate (R00372, EC 2.6.1.-). Catalysed by 2-aminoadipate transaminase: STK_14110.
* Glycine <=> L-Serine. 5,10-Methylenetetrahydrofolate + Glycine + H2O <=> Tetrahydrofolate + L-Serine (R00945, EC 2.1.2.1). Catalysed by glycine hydroxymethyltransferase: glyA (STK_13540).
* Glycine <=> Ammonia. Glycine + Tetrahydrofolate + NAD+ <=> 5,10-Methylenetetrahydrofolate + Ammonia + CO2 + NADH + H+ (R01221, EC 1.4.1.27). Catalysed by glycine cleavage system P protein (glycine dehydrogenase) subunit 1: gcvPA (STK_12070); glycine cleavage system P protein (glycine dehydrogenase) subunit 2: gcvPB (STK_12080); dihydrolipoyl dehydrogenase: lpdA (STK_06870), lpdA (STK_14870), lpdA (STK_18650), lpdA (STK_18790); glycine cleavage system T protein (aminomethyltransferase): gcvT (STK_12060); glycine cleavage system H protein: gcvH (STK_12050), gcvH (STK_18940), gcvH (STK_18950).
* D-Ribulose 5-phosphate <=> L-3,4-Dihydroxybutan-2-one 4-phosphate. D-Ribulose 5-phosphate <=> L-3,4-Dihydroxybutan-2-one 4-phosphate + Formate (R07281, EC 4.1.99.12). Catalysed by 3,4-dihydroxy 2-butanone 4-phosphate synthase: ribB (STK_03920).
* 5-Amino-6-(1-D-ribitylamino)uracil + L-3,4-Dihydroxybutan-2-one 4-phosphate <=> 6,7-Dimethyl-8-(D-ribityl)lumazine. 5-Amino-6-(1-D-ribitylamino)uracil + L-3,4-Dihydroxybutan-2-one 4-phosphate <=> 6,7-Dimethyl-8-(D-ribityl)lumazine + 2 H2O + Orthophosphate (R04457, EC 2.5.1.78). Catalysed by 6,7-dimethyl-8-ribityllumazine synthase: ribH (STK_03940).
* 6,7-Dimethyl-8-(D-ribityl)lumazine <=> Riboflavin. 2 6,7-Dimethyl-8-(D-ribityl)lumazine <=> Riboflavin + 5-Amino-6-(1-D-ribitylamino)uracil (R00066, EC 2.5.1.9). Catalysed by riboflavin synthase: ribC (STK_03930).
* FMN <=> FAD. ATP + FMN <=> Diphosphate + FAD (R00161, EC 2.7.7.2). Catalysed by FAD synthetase: STK_12790.
* Demethylmenaquinol <=> Menaquinol. Demethylmenaquinol + S-Adenosyl-L-methionine <=> Menaquinol + S-Adenosyl-L-homocysteine (R09736, EC 2.1.1.163). Catalysed by demethylmenaquinone methyltransferase / 2-methoxy-6-polyprenyl-1,4-benzoquinol methylase: STK_15500.
* 4-Hydroxybenzoate + all-trans-Polyprenyl diphosphate <=> 4-Hydroxy-3-polyprenylbenzoate. all-trans-Polyprenyl diphosphate + 4-Hydroxybenzoate <=> 4-Hydroxy-3-polyprenylbenzoate + Diphosphate (R05000, EC 2.5.1.39). Catalysed by 4-hydroxybenzoate polyprenyltransferase: ubiA (STK_22040).
* 4-Hydroxy-3-polyprenylbenzoate <=> 2-Polyprenylphenol. 2-Polyprenylphenol + CO2 <=> 4-Hydroxy-3-polyprenylbenzoate (R04985, EC 4.1.1.98). Catalysed by 4-hydroxy-3-polyprenylbenzoate decarboxylase: ubiD (STK_12390); flavin prenyltransferase: STK_03600.
* 2-Methoxy-6-all-trans-polyprenyl-1,4-benzoquinol <=> 5-Methoxy-2-methyl-3-(all-trans-polyprenyl)benzene-1,4-diol. S-Adenosyl-L-methionine + 2-Methoxy-6-all-trans-polyprenyl-1,4-benzoquinol <=> S-Adenosyl-L-homocysteine + 5-Methoxy-2-methyl-3-(all-trans-polyprenyl)benzene-1,4-diol (R09737, EC 2.1.1.201). Catalysed by demethylmenaquinone methyltransferase / 2-methoxy-6-polyprenyl-1,4-benzoquinol methylase: STK_15500.
* 3,4-Dihydroxy-L-phenylalanine <=> 4,5-seco-Dopa. 3,4-Dihydroxy-L-phenylalanine + Oxygen <=> 4,5-seco-Dopa (R08836, EC 1.13.11.-). Catalysed by 4,5-DOPA dioxygenase extradiol: STK_07710.
* D-Fructose 6-phosphate <=> D-Mannose 6-phosphate. D-Mannose 6-phosphate <=> D-Fructose 6-phosphate (R00772, EC 5.3.1.8). Catalysed by glucose/mannose-6-phosphate isomerase: STK_22450.
* D-Mannose 6-phosphate <=> D-Mannose 1-phosphate (R01818, EC 5.4.2.8). Catalysed by phosphomannomutase / phosphoglucomutase: STK_02420.
* D-Mannose 1-phosphate <=> GDP-mannose. GTP + D-Mannose 1-phosphate <=> Diphosphate + GDP-mannose (R00885, EC 2.7.7.13). Catalysed by mannose-1-phosphate guanylyltransferase: STK_22840.
* Indoleglycerol phosphate <=> Indole. Indoleglycerol phosphate <=> Indole + D-Glyceraldehyde 3-phosphate (R02340, EC 4.2.1.20). Catalysed by tryptophan synthase alpha chain: trpA; tryptophan synthase beta chain: trpB.
